Cardiolipin Biosynthesis CL(i-14:0/i-15:0/a-17:0/25:0) (PW599043)

Organism: Bos taurus
Category: Metabolic
Propagated by homology from PW449928

Summary
Cardiolipin (CL) is an important component of the inner mitochondrial membrane where it constitutes about 20% of the total lipid composition. It is essential for the optimal function of numerous enzymes that are involved in mitochondrial energy metabolism (Wikipedia). Cardiolipin biosynthesis occurs mainly in the mitochondria, but there also exists an alternative synthesis route for CDP-diacylglycerol that takes place in the endoplasmic reticulum. This second route may supplement this pathway. All membrane-localized enzymes are coloured dark green in the image. First, dihydroxyacetone phosphate (or glycerone phosphate) from glycolysis is used by the cytosolic enzyme glycerol-3-phosphate dehydrogenase [NAD(+)] to synthesize sn-glycerol 3-phosphate. Second, the mitochondrial outer membrane enzyme glycerol-3-phosphate acyltransferase esterifies an acyl-group to the sn-1 position of sn-glycerol 3-phosphate to form 1-acyl-sn-glycerol 3-phosphate (lysophosphatidic acid or LPA). Third, the enzyme 1-acyl-sn-glycerol-3-phosphate acyltransferase converts LPA into phosphatidic acid (PA or 1,2-diacyl-sn-glycerol 3-phosphate) by esterifying an acyl-group to the sn-2 position of the glycerol backbone. PA is then transferred to the inner mitochondrial membrane to continue cardiolipin synthesis. Fourth, magnesium-dependent phosphatidate cytidylyltransferase catalyzes the conversion of PA into CDP-diacylglycerol. Fifth, CDP-diacylglycerol--glycerol-3-phosphate 3-phosphatidyltransferase synthesizes phosphatidylglycerophosphate (PGP). Sixth, phosphatidylglycerophosphatase and protein-tyrosine phosphatase dephosphorylates PGP to form phosphatidylglycerol (PG). Last, cardiolipin synthase catalyzes the synthesis of cardiolipin by transferring a phosphatidyl group from a second CDP-diacylglycerol to PG. It requires a divalent metal cation cofactor.

Reactions among these elements
1. Dihydroxyacetone phosphate + NADH => Glycerol 3-phosphate + NAD; catalyst: Glycerol-3-phosphate dehydrogenase [NAD(+)], cytoplasmic (GPD1)
2. Isotetradecanoyl-CoA + Glycerol 3-phosphate => Coenzyme A + LysoPA(i-14:0/0:0); catalyst: Glycerol-3-phosphate acyltransferase
3. LysoPA(i-14:0/0:0) + Isopentadecanoyl-CoA => PA(i-14:0/i-15:0) + Coenzyme A; catalyst: 1-Acyl-sn-glycerol-3-phosphate acyltransferase epsilon
4. Cytidine triphosphate + PA(i-14:0/i-15:0) => Pyrophosphate + CDP-DG(i-14:0/i-15:0); catalyst: Phosphatidate cytidylyltransferase 2
5. CDP-DG(i-14:0/i-15:0) + Glycerol 3-phosphate => PGP(i-14:0/i-15:0) + Cytidine monophosphate; catalyst: CDP-diacylglycerol--glycerol-3-phosphate 3-phosphatidyltransferase, mitochondrial

Proteins
Glycerol-3-phosphate dehydrogenase [NAD(+)], cytoplasmic (GPD1, Q5EA88); Glycerol-3-phosphate dehydrogenase [NAD(+)], cytoplasmic (GPD1, Q2HJE6); Phosphatidate cytidylyltransferase 2 (CDS2, A0JNC1); CDP-diacylglycerol--glycerol-3-phosphate 3-phosphatidyltransferase, mitochondrial (PGS1, Q2KJ28); Glycerol-3-phosphate acyltransferase; 1-Acyl-sn-glycerol-3-phosphate acyltransferase epsilon; Phosphatidylglycerophosphatase and protein-tyrosine phosphatase 1; Cardiolipin synthase

Genes in the diagram
GPAM, AGPAT4, PTPMT1, CRLS1

Metabolites
CDP-DG(i-14:0/i-15:0); Coenzyme A; Cytidine monophosphate; Cytidine triphosphate; Dihydroxyacetone phosphate; Glycerol 3-phosphate; Hydrogen Ion; Isopentadecanoyl-CoA; Isotetradecanoyl-CoA; LysoPA(i-14:0/0:0); NAD; NADH; PA(i-14:0/i-15:0); PG(16:0/16:0); PGP(i-14:0/i-15:0); Phosphate; Pyrophosphate; Water